gapfilled_cpd00015_c0 (C-CoMP-STC/GEM-mit1002): superpathway of chorismate metabolism
Organism: an organism or community that the file does not name
3 reactions and 5 genes.
The model file names no subsystems; reactions are grouped by the subsystem or pathway that their identifiers have in BiGG, VMH, KEGG or MetaCyc, so a group may be only a fragment of its pathway.

1. 5-demethylubiquinone-8 methyltransferase (rxn08353_c0), EC 2.1.1.64
   S-Adenosyl-L-methionine + 2-Octaprenyl-3-methyl-5-hydroxy-6-methoxy-1,4-benzoquinol ⇌ S-Adenosyl-homocysteine + H+ + Ubiquinol-8  (cytosol)
   Genes: 3656 or 2109

2. 2-Octaprenyl-6-methoxy-benzoquinol methylase (rxn09039_c0), EC 2.1.1.201
   S-Adenosyl-L-methionine + 2-Octaprenyl-6-methoxy-1,4-benzoquinol ⇌ S-Adenosyl-homocysteine + H+ + 2-Octaprenyl3-methyl-6-methoxy- 1,4-benzoquinol  (cytosol)
   Genes: 3512

3. GTP 7,8-8,9-dihydrolase (rxn00299_c0), EC 3.5.4.16
   H2O + GTP → Formate + H+ + 7,8-Dihydroneopterin 3'-triphosphate  (cytosol)
   Genes: 3740 or 3636